One subsystem of Path2Models BMID000000141937, a genome-scale metabolic model of Campylobacter curvus (strain 525.92): 34 reactions and 36 genes.
The model assigns no subsystems; reactions are grouped by the KEGG pathway of their KEGG reaction, so a group may be only a fragment of its pathway. Arrows are two-way because the pipeline did not curate directions.

1. 2-(Nomega-L-arginino)succinate arginine-lyase (fumarate-forming), EC 4.3.2.1
   L-argininium(1+) + fumarate(2-) <=> (N(omega)-L-arginino)succinate(1-)  (intracellular)
   Genes: CCV52592_0522 or MetaCyc_GJ9P_593_MONOMER

2. L-Citrulline:L-aspartate ligase (AMP-forming), EC 6.3.4.5
   H(+) + diphosphate(3-) + AMP + (N(omega)-L-arginino)succinate(1-) <=> L-citrulline zwitterion + ATP + L-aspartate(1-)  (intracellular)
   Genes: CCV52592_1976 or MetaCyc_GJ9P_1118_MONOMER

3. Carbamoyl-phosphate:L-ornithine carbamoyltransferase, EC 2.1.3.3
   H(+) + L-citrulline zwitterion + phosphate <=> L-ornithinium(1+) + carbamoyl phosphate(2-)  (intracellular)
   Genes: CCV52592_0157 or MetaCyc_GJ9P_1498_MONOMER

4. N2-Acetyl-L-ornithine:L-glutamate N-acetyltransferase, EC 2.3.1.35
   L-ornithinium(1+) + N-acetyl-L-glutamate(2-) <=> N(2)-acetyl-L-ornithine zwitterion + L-glutamate  (intracellular)
   Genes: CCV52592_0720 or MetaCyc_GJ9P_699_MONOMER or MetaCyc_GJ9P_1315_MONOMER

5. N2-Acetyl-L-ornithine:2-oxoglutarate aminotransferase, EC 2.6.1.11
   2-oxoglutarate + N(2)-acetyl-L-ornithine zwitterion <=> 2-acetamido-5-oxopentanoate + L-glutamate  (intracellular)
   Genes: CCV52592_1387 or MetaCyc_GJ9P_865_MONOMER

6. N-acetyl-L-glutamate-5-semialdehyde:NADP+ 5-oxidoreductase (phosphrylating), EC 1.2.1.38
   H(+) + N-acetyl-L-gamma-glutamyl phosphate(3-) + NADPH <=> 2-acetamido-5-oxopentanoate + NADP(+) + phosphate  (intracellular)
   Genes: CCV52592_1654 or MetaCyc_GJ9P_1739_MONOMER

7. L-Glutamate:NADP+ oxidoreductase (deaminating), EC 1.4.1.13, 1.4.1.2, 1.4.1.3, 1.4.1.4
   H2O + NADP(+) + L-glutamate <=> H(+) + NH4(+) + 2-oxoglutarate + NADPH  (intracellular)
   Genes: CCV52592_0886 or MetaCyc_GJ9P_284_MONOMER

8. L-glutamate:NAD+ oxidoreductase (deaminating), EC 1.4.1.2, 1.4.1.3, 1.4.1.4
   H2O + NAD(+) + L-glutamate <=> H(+) + NADH(2-) + NH4(+) + 2-oxoglutarate  (intracellular)
   Genes: CCV52592_0886

9. L-erythro-4-hydroxyglutamate:2-oxoglutarate aminotransferase, EC 2.6.1.1, 2.6.1.23
   2-oxoglutarate + 4-hydroxy-L-glutamate(1-) <=> L-glutamate + D-4-hydroxy-2-oxoglutarate  (intracellular)
   Genes: CCV52592_1852

10. D-Aspartate:2-oxoglutarate aminotransferase, EC 2.6.1.21
   4-hydroxy-L-glutamate(1-) + oxaloacetate <=> D-4-hydroxy-2-oxoglutarate + D-aspartate(1-)  (intracellular)
   Genes: CCV52592_1852

11. L-Glutamate:ammonia ligase (ADP-forming), EC 6.3.1.2
   H(+) + L-glutamine zwitterion + ADP + phosphate <=> NH4(+) + ATP + L-glutamate  (intracellular)
   Genes: CCV52592_0276 or MetaCyc_GJ9P_1373_MONOMER

12. acetyl-CoA:L-glutamate N-acetyltransferase, EC 2.1.4.1, 2.3.1.1
   H(+) + CoA + N-acetyl-L-glutamate(2-) <=> acetyl-CoA(4-) + L-glutamate  (intracellular)
   Genes: CCV52592_0452 or CCV52592_0720 or MetaCyc_GJ9P_1315_MONOMER

13. acetyl-CoA:putrescine N-acetyltransferase, EC 2.3.1.57
   H(+) + N-acetylputrescinium + CoA <=> putrescine + acetyl-CoA(4-)  (intracellular)
   Genes: MetaCyc_GJ9P_95_MONOMER

14. N-Carbamoylputrescine amidohydrolase, EC 3.5.1.53
   2 H(+) + N-carbamoylputrescinium(1+) + H2O <=> putrescine + CO(2) + NH4(+)  (intracellular)
   Genes: CCV52592_0083

15. carboxyspermidine carboxy-lyase (spermidine-forming), EC 4.1.1.-, 4.1.1.96
   H(+) + carboxyspermidine <=> spermidine(3+) + CO(2)  (intracellular)
   Genes: CCV52592_0396

16. carboxynorspermidine carboxy-lyase (norspermidine-forming), EC 4.1.1.-, 4.1.1.96
   H(+) + carboxynorspermidine <=> CO(2) + bis(3-azaniumylpropyl)azanium  (intracellular)
   Genes: CCV52592_0396 or MetaCyc_GJ9P_1758_MONOMER

17. ATP:carbamate phosphotransferase, EC 2.7.2.2
   2 H(+) + carbamoyl phosphate(2-) + ADP <=> CO(2) + NH4(+) + ATP  (intracellular)

18. N2-succinyl-L-arginine iminohydrolase (decarboxylating), EC 2.6.1.69, 3.5.3.23
   2 H(+) + N(2)-(3-carboxylatopropionyl)-L-arginine(1-) + 2 H2O <=> N(2)-succinyl-L-ornithinate(1-) + CO(2) + 2 NH4(+)  (intracellular)

19. L-Glutamine amidohydrolase, EC 1.4.1.13, 1.4.7.1, 3.5.1.2, 3.5.1.38, 4.3.3.6, 6.3.5.4, 6.3.5.5
   H2O + L-glutamine zwitterion <=> NH4(+) + L-glutamate  (intracellular)
   Genes: CCV52592_0276 or MetaCyc_GJ9P_268_MONOMER or MetaCyc_GJ9P_295_MONOMER

20. ATP:L-glutamate 5-phosphotransferase, EC 2.7.2.11
   ATP + L-glutamate <=> L-gamma-glutamyl phosphate(2-) + ADP  (intracellular)
   Genes: CCV52592_0755 or MetaCyc_GJ9P_97_MONOMER

21. L-glutamate-5-semialdehyde:NADP+ 5-oxidoreductase (phosphorylating), EC 1.2.1.41
   H(+) + L-gamma-glutamyl phosphate(2-) + NADPH <=> L-glutamic 5-semialdehyde zwitterion + NADP(+) + phosphate  (intracellular)
   Genes: CCV52592_0754 or MetaCyc_GJ9P_98_MONOMER

22. R03314
   H(+) + H2O + (S)-1-pyrroline-5-carboxylate <=> L-glutamic 5-semialdehyde zwitterion  (intracellular)

23. L-Proline:NADP+ 5-oxidoreductase, EC 1.5.1.2
   2 H(+) + (S)-1-pyrroline-5-carboxylate + NADPH <=> L-proline + NADP(+)  (intracellular)
   Genes: CCV52592_0752 or MetaCyc_GJ9P_100_MONOMER or MetaCyc_GJ9P_731_MONOMER

24. trans-4-Hydroxy-L-proline:NADP+ 5-oxidoreductase, EC 1.5.1.12, 1.5.1.2
   H(+) + H(+) + NADPH + 1-pyrroline-3-hydroxy-5-carboxylate <=> NADP(+) + trans-4-hydroxy-L-proline zwitterion  (intracellular)
   Genes: CCV52592_0752

25. trans-4-Hydroxy-L-proline:NAD+ 5-oxidoreductase, EC 1.5.1.12, 1.5.1.2
   H(+) + H(+) + NADH(2-) + 1-pyrroline-3-hydroxy-5-carboxylate <=> NAD(+) + trans-4-hydroxy-L-proline zwitterion  (intracellular)
   Genes: CCV52592_0752

26. trans-4-Hydroxy-L-proline:(acceptor) oxidoreductase, EC 1.5.-.-, 1.5.1.12, 1.5.99.8
   H(+) + FADH2 + 1-pyrroline-3-hydroxy-5-carboxylate <=> trans-4-hydroxy-L-proline zwitterion + FAD  (intracellular)
   Genes: CCV52592_0752

27. L-Proline:NAD+ 5-oxidoreductase, EC 1.5.1.2, 1.5.99.8
   H(+) + H(+) + NADH(2-) + (S)-1-pyrroline-5-carboxylate <=> L-proline + NAD(+)  (intracellular)
   Genes: CCV52592_0752

28. N4-Acetylaminobutanal:NAD+ oxidoreductase, EC 1.2.1.3
   2 H(+) + NADH(2-) + 4-acetamidobutanoate <=> 4-acetamidobutanal + H2O + NAD(+)  (intracellular)
   Genes: MetaCyc_GJ9P_926_MONOMER or MetaCyc_GJ9P_1267_MONOMER

29. N-succinyl-L-glutamate 5-semialdehyde:NAD+ oxidoreductase, EC 1.2.1.71
   2 H(+) + NADH(2-) + N-(3-carboxylatopropanoyl)-L-glutamate(3-) <=> N-succinyl-L-glutamic 5-semialdehyde(2-) + H2O + NAD(+)  (intracellular)
   Genes: MetaCyc_GJ9P_1267_MONOMER

30. N2-succinyl-L-ornithine:2-oxoglutarate 5-aminotransferase, EC 2.6.1.81
   N(2)-succinyl-L-ornithinate(1-) + 2-oxoglutarate <=> N-succinyl-L-glutamic 5-semialdehyde(2-) + L-glutamate  (intracellular)
   Genes: MetaCyc_GJ9P_865_MONOMER

31. N-succinyl-L-glutamate amidohydrolase, EC 3.5.1.96
   succinate(2-) + L-glutamate <=> N-(3-carboxylatopropanoyl)-L-glutamate(3-) + H2O  (intracellular)

32. L-proline:(acceptor) oxidoreductase, EC 1.5.99.8
   H(+) + AH2 + (S)-1-pyrroline-5-carboxylate <=> L-proline + an oxidized electron acceptor  (intracellular)
   Genes: CCV52592_0752

33. N2-Acetyl-L-ornithine amidohydrolase, EC 3.5.1.14, 3.5.1.16
   H2O + N(2)-acetyl-L-ornithine zwitterion <=> L-ornithinium(1+) + acetate  (intracellular)
   Genes: CCV52592_0720

34. ATP:N-acetyl-L-glutamate 5-phosphotransferase, EC 2.7.2.8
   ATP + N-acetyl-L-glutamate(2-) <=> N-acetyl-L-gamma-glutamyl phosphate(3-) + ADP  (intracellular)
   Genes: CCV52592_0128 or MetaCyc_GJ9P_812_MONOMER

Subsystem: Arginine and proline metabolism